One subsystem of Lactobacillus fermentum strain S6 (Tjmoutinho/Lactobacillus), a genome-scale metabolic model of Limosilactobacillus fermentum: 11 reactions and 14 genes.
The model file names no subsystems; reactions are grouped by the subsystem or pathway that their identifiers have in BiGG, VMH, KEGG or MetaCyc, so a group may be only a fragment of its pathway.

reaction | equation | compartment | EC | gene rule | PMID
Succinate-semialdehyde:NADP+ oxidoreductase | H2O + NADP + 4-Oxobutanoate → NADPH + Succinate + 2 H+ | cytosol | 1.2.1.16, 1.2.1.79 | 1613_._134_._peg_._1155 | -
N-Acetyl-L-aspartate amidohydrolase | H2O + N-Acetyl-L-aspartate ⇌ Acetate + L-Aspartate | cytosol | 3.5.1.15 | 1613_._134_._peg_._694 | -
L-aspartate:L-glutamine amido-ligase (AMP-forming) | H2O + ATP + L-Aspartate + L-Glutamine → PPi + AMP + L-Glutamate + 2 H+ + L-Asparagine | cytosol | 6.3.5.4 | 1613_._134_._peg_._1314 | -
L-Glutamate:ammonia ligase (ADP-forming) | ATP + NH3 + L-Glutamate → ADP + Phosphate + L-Glutamine + H+ | cytosol | 6.3.1.2 | 1613_._134_._peg_._430 | -
L-Aspartate:2-oxoglutarate aminotransferase | 2-Oxoglutarate + L-Aspartate ⇌ L-Glutamate + Oxaloacetate | cytosol | 2.6.1.1 | 1613_._134_._peg_._1730 or 1613_._134_._peg_._594 or 1613_._134_._peg_._762 or 1613_._134_._peg_._894 | -
L-Aspartate:ammonia ligase (AMP-forming) | ATP + NH3 + L-Aspartate → PPi + AMP + 2 H+ + L-Asparagine | cytosol | 6.3.1.1, 6.3.5.4 | 1613_._134_._peg_._681 or 1613_._134_._peg_._682 | -
L-Citrulline:L-aspartate ligase (AMP-forming) | ATP + L-Aspartate + Citrulline ⇌ PPi + AMP + 2 H+ + L-Argininosuccinate | cytosol | 6.3.4.5 | 1613_._134_._peg_._651 | -
2-(Nomega-L-arginino)succinate arginine-lyase (fumarate-forming) | L-Argininosuccinate ⇌ L-Arginine + Fumarate | cytosol | 4.3.2.1 | 1613_._134_._peg_._652 | -
L-Alanine:glyoxylate aminotransferase | L-Alanine + Glyoxalate ⇌ Pyruvate + Glycine | cytosol | 2.6.1.44 | 1613_._134_._peg_._45 and 1613_._134_._peg_._45 | -
Succinate-semialdehyde:NAD+ oxidoreductase | H2O + NAD + 4-Oxobutanoate → NADH + Succinate + 2 H+ | cytosol | 1.2.1.16, 1.2.1.24 | 1613_._134_._peg_._1155 | -
Carbon-dioxide:ammonia ligase (ADP-forming,carbamate-phosphorylating) | H2O + 2 ATP + CO2 + NH3 ⇌ 2 ADP + Phosphate + 3 H+ + Carbamoylphosphate | cytosol | 6.3.4.16, 6.3.4.16- | 1613_._134_._peg_._1784 | -

Genes: 1613_._134_._peg_._1155, 1613_._134_._peg_._1314, 1613_._134_._peg_._652, 1613_._134_._peg_._694, 1613_._134_._peg_._681, 1613_._134_._peg_._682, 1613_._134_._peg_._45, 1613_._134_._peg_._430, 1613_._134_._peg_._1784, 1613_._134_._peg_._1730, 1613_._134_._peg_._594, 1613_._134_._peg_._762, 1613_._134_._peg_._894, 1613_._134_._peg_._651

Subsystem: Alanine, aspartate and glutamate metabolism